A KEGG organism pathway
Organism: Blattabacterium sp. DPU (Prokaryotes > Bacteria > Bacteroidota > Blattabacterium)
Derived from the reference map by orthology, which does not show that the pathway is active here.

Reaction sequence 1
1) D-Fructose 6-phosphate + D-Glyceraldehyde 3-phosphate <=> D-Erythrose 4-phosphate + D-Xylulose 5-phosphate (R01067, EC 2.2.1.1). Catalysed by transketolase: G9C01_02280, G9C01_02285.
2) D-Erythrose 4-phosphate + D-Fructose 6-phosphate <=> Sedoheptulose 7-phosphate + D-Glyceraldehyde 3-phosphate. Sedoheptulose 7-phosphate + D-Glyceraldehyde 3-phosphate <=> D-Erythrose 4-phosphate + D-Fructose 6-phosphate (R08575, EC 2.2.1.2). Catalysed by transaldolase: fsa (G9C01_01370).
3) Sedoheptulose 7-phosphate + D-Glyceraldehyde 3-phosphate <=> D-Ribose 5-phosphate + D-Xylulose 5-phosphate (R01641, EC 2.2.1.1). Catalysed by transketolase: G9C01_02280, G9C01_02285.
4) D-Xylulose 5-phosphate <=> D-Ribulose 5-phosphate. D-Ribulose 5-phosphate <=> D-Xylulose 5-phosphate (R01529, EC 5.1.3.1). Catalysed by ribulose-phosphate 3-epimerase: rpe (G9C01_02005).
5) D-Ribulose 5-phosphate <=> D-Ribose 5-phosphate. D-Ribose 5-phosphate <=> D-Ribulose 5-phosphate (R01056, EC 5.3.1.6). Catalysed by ribose 5-phosphate isomerase B: G9C01_01745.

Further reactions
- D-Fructose 1,6-bisphosphate <=> D-Glyceraldehyde 3-phosphate. D-Fructose 1,6-bisphosphate <=> Glycerone phosphate + D-Glyceraldehyde 3-phosphate (R01068, EC 4.1.2.13). Catalysed by fructose-bisphosphate aldolase, class II: fbaA (G9C01_02650).
- D-Ribose 5-phosphate <=> 5-Phospho-alpha-D-ribose 1-diphosphate. ATP + D-Ribose 5-phosphate <=> AMP + 5-Phospho-alpha-D-ribose 1-diphosphate (R01049, EC 2.7.6.1). Catalysed by ribose-phosphate pyrophosphokinase: G9C01_02755.
- D-Fructose 1,6-bisphosphate => D-Fructose 6-phosphate. D-Fructose 1,6-bisphosphate + H2O <=> D-Fructose 6-phosphate + Orthophosphate (R00762, EC 3.1.3.11). Catalysed by fructose-1,6-bisphosphatase I: fbp (G9C01_02815).

This pathway is Pentose phosphate pathway - Blattabacterium sp. DPU.
KEGG pathway blad00030
Class: Metabolism > Carbohydrate metabolism

Modules complete in this genome
- PRPP biosynthesis, ribose-5P => PRPP (M00005)
- Pentose phosphate pathway, non-oxidative phase, fructose-6P => ribose-5P (M00007)
